Phenylobacterium-zucineum (paromita98/RECONSTRUCTION-OF-GENOME-SCALE-METABOLIC-MODEL): inosine-5'-phosphate biosynthesis III
Organism: Phenylobacterium zucineum
8 reactions and 4 genes.

reaction | equation | compartment | EC | gene rule | PMID
N6-(1,2-dicarboxyethyl)AMP AMP-lyase (fumarate-forming) | Adenylosuccinate <-> AMP + Fumarate | cytosol | 4.3.2.2 | NC_011144_1_1134761_1133478 | -
1-(5'-Phosphoribosyl)-5-amino-4-(N-succinocarboxamide)-imidazole AMP-lyase | SAICAR <-> H+ + Fumarate + AICAR | cytosol | 4.3.2.2 | NC_011144_1_1134761_1133478 | -
IMP 1,2-hydrolase (decyclizing) | H2O + IMP <-> FAICAR | cytosol | 3.5.4.10 | NC_011144_1_3959349_3957796 | -
5-amino-1-(5-phospho-D-ribosyl)imidazole:carbon-dioxide ligase (ADP-forming) | ATP + H2CO3 + AIR -> H+ + ADP + Phosphate + 5-phosphoribosyl-5-carboxyaminoimidazole | cytosol | 6.3.4.18 | NC_011144_1_3728937_3727915 | -
5-carboxyamino-1-(5-phospho-D-ribosyl)imidazole carboxymutase | 5-phosphoribosyl-5-carboxyaminoimidazole <-> 5'-Phosphoribosyl-4-carboxy-5-aminoimidazole | cytosol | 5.4.99.18 | - | -
1-(5-Phosphoribosyl)-5-amino-4-carboxyimidazole:L-aspartate ligase (ADP-forming) | ATP + L-Aspartate + 5'-Phosphoribosyl-4-carboxy-5-aminoimidazole -> H+ + ADP + Phosphate + SAICAR | cytosol | 6.3.2.6 | NC_011144_1_1131360_1130608 | -
NCAIR synthetase and NCAIR mutase | ATP + H2CO3 + AIR -> H+ + ADP + Phosphate + 5'-Phosphoribosyl-4-carboxy-5-aminoimidazole | cytosol | 6.3.4.18 | NC_011144_1_3728937_3727915 | -
phosphoribosylaminoimidazole carboxylase (ATP-dependent) | CO2 + H2O + ATP + AIR -> 2 H+ + ADP + Phosphate + 5'-Phosphoribosyl-4-carboxy-5-aminoimidazole | cytosol | 6.3.4.18 | NC_011144_1_3728937_3727915 | -

Genes: NC_011144_1_1134761_1133478, NC_011144_1_3959349_3957796, NC_011144_1_1131360_1130608, NC_011144_1_3728937_3727915